Vitamin B2 metabolism in Homo sapiens
Subsystem of Recon3_3 (opencobra/COBRA.papers), a genome-scale metabolic model of Homo sapiens. It holds 3 reactions and 5 genes.
The model file names no subsystems; reactions are grouped by the subsystem or pathway that their identifiers have in BiGG, VMH, KEGG or MetaCyc, so a group may be only a fragment of its pathway.

- Water + Flavin Mononucleotide → Orthophosphate + Riboflavin in the cytosol. Acid Phosphatase (FMN) (EC 3.1.3.2), encoded by ACP1 or ACP1 or ACP1 or ACP3 or ACP6 or ACP5. PMID 8522318. INVALID ECO TERM: IFH
- Water + Flavin Adenine Dinucleotide Oxidized → 2 Proton + Adenosine Monophosphate + Flavin Mononucleotide in the extracellular space. FAD Diphosphatase (EC 3.6.1.18, 3.6.1.9), encoded by ENPP1.
- Water + Nicotinamide Ribotide → Orthophosphate + N-Ribosylnicotinamide in the cytosol. 5-Nucleotidase (dTMP) (EC 3.1.3.35, 3.1.3.5, 3.1.3.89), no gene assigned. PMID 21749716. taken from RBC model